AGORA2 Enterococcus faecalis B2687: Reactions with no subsystem
Organism: Enterococcus faecalis B2687
11 reactions and 10 genes.

1. ATP synthase (four protons for one ATP), EC 3.6.3.14
   ADP [cytosol] + 4 H+ [extracellular space] + phosphate [cytosol] -> ATP [cytosol] + H2O [cytosol] + 3 H+ [cytosol]
   Genes: unknown gene and SOK_RS18840 and SOK_RS18845 and unknown genes and SOK_RS18830 and SOK_RS18835 and unknown gene and SOK_RS18850
   MetaNetX MNXR81785

2. cytochrome oxidase bd (ubiquinol-8: 2 protons), EC 1.10.3.14
   2 H+ [cytosol] + 0.5 O2 [cytosol] + Ubiquinol-8 [cytosol] -> H2O [cytosol] + 2 H+ [extracellular space] + Ubiquinone-8 [cytosol]
   Genes: 1157389.3.2298.peg or 1157389.3.2299_17.peg
   MetaNetX MNXR55178

3. frdo, EC 1.18.1.2
   Reduced ferredoxin + NADP+ -> Oxidized ferredoxin + H+ + NADPH  (cytosol)

4. hydrogenase (ubiquinone-8: 2 protons), EC 1.12.99.6
   Hydrogen [cytosol] + 2 H+ [cytosol] + Ubiquinone-8 [cytosol] -> 2 H+ [extracellular space] + Ubiquinol-8 [cytosol]
   Genes: unknown genes and SOK_RS16640 and unknown gene
   MetaNetX MNXR69266

5. NADH dehydrogenase (ubiquinone-8 ), EC 1.6.5.3
   H+ + NADH + Ubiquinone-8 -> NAD+ + Ubiquinol-8  (cytosol)
   Genes: SOK_RS08510 or SOK_RS16610
   MetaNetX MNXR83430

6. cytochrome oxidase bd (menaquinol-8: 2 protons), EC 1.10.3.12
   2 H+ [cytosol] + Menaquinol 8 [cytosol] + 0.5 O2 [cytosol] -> H2O [cytosol] + 2 H+ [extracellular space] + Menaquinone 8 [cytosol]
   Genes: 1157389.3.2298.peg or 1157389.3.2299_17.peg
   MetaNetX MNXR68616

7. NADH dehydrogenase (menaquinone-8 & 0 protons), EC 1.6.5.3
   H+ + Menaquinone 8 + NADH -> Menaquinol 8 + NAD+  (cytosol)
   Genes: SOK_RS16610 or SOK_RS08510
   MetaNetX MNXR83428

8. Trimethylamine N-oxide reductase (menaquinol 8), EC 1.6.6.9
   H+ + Menaquinol 8 + Trimethylamine N-oxide -> H2O + Menaquinone 8 + trimethylamine  (cytosol)
   MetaNetX MNXR26708

9. bio1
   0.0079397 10-Formyltetrahydrofolate + 0.0079397 2-Demethylmenaquinone 8 + 0.0079397 5-Methyltetrahydrofolate + 0.0079397 acyl carrier protein + 0.0018061 Peptidoglycan polymer (n subunits) + 0.0079397 Adenosylcobalamin + 0.0018061 Anteisoheptadecanoyllipoteichoic acid (n=24), linked, unsubstituted + 0.0018061 Anteisoheptadecanoyllipoteichoic acid (n=24), linked, N-acetyl-D-glucosamine + 0.0018061 Anteisoheptadecanoyllipoteichoic acid (n=24), linked, D-alanine substituted + 0.0018061 Anteisoheptadecanoyllipoteichoic acid (n=24), linked, glucose substituted + 0.26756 L-alanine + 0.0079397 S-Adenosyl-L-methionine + 0.1934 L-arginine + 0.14833 L-asparagine + 0.14833 L-aspartate + 41.2914 ATP + 0.0079397 calcium(2+) + 0.0079397 Chloride + 0.0085871 cardiolipin (tetraoctadecanoyl, n-C18:0) + 0.0085871 cardiolipin (14-methyl-hexadecanoyl, anteiso-C17) + 0.0085871 cardiolipin (15-methyl-hexadecanoyl, iso-C17) + 0.0079397 CoA + 0.0079397 Co2+ + 0.026124 CTP + 0.0079397 Cu2+ + 0.056954 L-cysteine + 0.016798 dATP + 0.010079 dCTP + 0.010079 dGTP + DNA replication + 0.016798 dTTP + 0.0079397 FAD + 0.0079397 Fe2+ + 0.0079397 Fe3+ + 0.261 L-glutamine + 0.261 L-glutamate + 0.40933 Glycine + 0.0018061 glycerol teichoic acid (n=45), linked, unsubstituted + 0.0018061 glycerol teichoic acid (n=45), linked, D-ala substituted + 0.0018061 glycerol teichoic acid (n=45), linked, glucose substituted + 0.0079397 Reduced glutathione + 0.042403 GTP + 41.257 H+ + 0.081948 L-histidine + 0.0018061 Isoheptadecanoyllipoteichoic acid (n=24), linked, unsubstituted + 0.0018061 Isoheptadecanoyllipoteichoic acid (n=24), linked, N-acetyl-D-glucosamine + 0.0018061 Isoheptadecanoyllipoteichoic acid (n=24), linked, D-alanine substituted + 0.0018061 Isoheptadecanoyllipoteichoic acid (n=24), linked, glucose substituted + 0.27043 L-isoleucine + 0.0079397 potassium + 0.34746 L-leucine + 0.3237 L-lysine + 0.1135 L-methionine + 0.0079397 magnesium + 0.0079397 Mn2+ + 0.0079397 Menaquinone 8 + 0.0079397 NAD+ + 0.0079397 NADP+ + 0.0085871 phosphatidylethanolamine (dioctadecanoyl, n-C18:0) + 0.0085871 Phosphatidylethanolamine (14-methyl-hexadecanoyl, anteiso-C17) + 0.0085871 Phosphatidylethanolamine (15-methyl-hexadecanoyl, iso-C17) + 0.0085871 Phosphatidylglycerol (dioctadecanoyl, n-C18:0) + 0.0085871 Phosphatidylglycerol (14-methyl-hexadecanoyl, anteiso-C17) + 0.0085871 Phosphatidylglycerol (15-methyl-hexadecanoyl, iso-C17) + 0.17619 L-phenylalanine + 0.0079397 Protoheme + 0.16103 L-proline + Protein biosynthesis + 0.0079397 Putrescine + 0.0079397 Pyridoxal 5-phosphate + 0.0079397 Ubiquinone-8 + 0.0079397 Riboflavin + RNA transcription + 0.21675 L-serine + 0.0079397 Siroheme + 0.0079397 sulfate + 0.0079397 Spermidine + 0.0018061 Stearoyllipoteichoic acid (n=24), linked, unsubstituted + 0.0018061 Stearoyllipoteichoic acid (n=24), linked, N-acetyl-D-glucosamine + 0.0018061 Stearoyllipoteichoic acid (n=24), linked, D-alanine substituted + 0.0018061 Stearoyllipoteichoic acid (n=24), linked, glucose substituted + 0.0018061 minor teichoic acid (acetylgalactosamine glucose phosphate, n=30) + 0.0079397 5,6,7,8-Tetrahydrofolate + 0.0079397 Thiamine diphosphate + 0.18684 L-threonine + 0.054496 L-tryptophan + 0.11104 L-tyrosine + 0.0018061 Undecaprenyl diphosphate + 0.028225 UTP + 0.30772 L-valine + 0.0079397 Zinc -> 0.0072242 Peptidoglycan polymer (n-1 subunits) + 41.257 ADP + 0.0079397 apoprotein + Produced biomass + 0.0079397 Cobinamide + 0.0079397 5,6-Dimethylbenzimidazole + 45.354 H2O + 41.2491 phosphate + 0.1849 Diphosphate  (cytosol)

10. NADH dehydrogenase (demethylmenaquinone-8 & 0 protons), EC 1.6.5.3
   2-Demethylmenaquinone 8 + H+ + NADH -> 2-Demethylmenaquinol 8 + NAD+  (cytosol)
   Genes: SOK_RS08510 or SOK_RS16610
   MetaNetX MNXR26765

11. Trimethylamine N-oxide reductase (demethylmenaquinol 8), EC 1.6.6.9
   2-Demethylmenaquinol 8 + H+ + Trimethylamine N-oxide -> 2-Demethylmenaquinone 8 + H2O + trimethylamine  (cytosol)
   MetaNetX MNXR26771